One subsystem of 1249655.3 (emmamglass/PATHGENN), a genome-scale metabolic model of Ehrlichia chaffeensis str. Saint Vincent: 3 reactions and 2 genes.
The model file names no subsystems; reactions are grouped by the subsystem or pathway that their identifiers have in BiGG, VMH, KEGG or MetaCyc, so a group may be only a fragment of its pathway.
Gene identifiers with a prefix, such as ech:ECH_0638, appear to be sequence matches in KEGG and can belong to other species.

1. D-Allose-6-Phosphate Aldose-Ketose-Isomerase, EC 5.3.1.-
   D-Allose 6-phosphate ⇌ Allulose 6-phosphate  (cytosol)
   Genes: ech:ECH_0638

2. D-Fructose 1-phosphate D-glyceraldehyde-3-phosphate-lyase, EC 4.1.2.13
   D-fructose-1-phosphate ⇌ D-Glyceraldehyde + Glycerone-phosphate  (cytosol)
   Genes: ech:ECH_0097

3. D-Glucitol:Nadp+ 1-Oxidoreductase, EC 1.1.1.21
   NADP + Sorbitol → NADPH + D-Glucose + H+  (cytosol)

Subsystem: Fructose and mannose metabolism